Arginine and proline metabolism in Streptococcus pneumoniae ST556
Subsystem of AGORA2 Streptococcus pneumoniae ST556, a genome-scale metabolic model of Streptococcus pneumoniae ST556, version 2.01. It holds 14 reactions and 9 genes.

- 5-Deoxyadenosine + H2O → 5-deoxyribose + Adenine in the cytosol. 5-deoxyadenosine nuclosidase, no gene assigned.
- S-Adenosyl-L-methionine + H+ → S-Adenosylmethioninamine + CO2 in the cytosol. Adenosylmethionine Decarboxylase (EC 4.1.1.50), no gene assigned.
- L-arginine + H2O → L-citrulline + Ammonium in the cytosol. Arginine deiminase (EC 3.5.3.6), encoded by MYY_RS10900.
- L-arginine + H+ → agmatinium(2+) + CO2 in the cytosol. arginine decarboxylase (EC 4.1.1.19), encoded by MYY_RS06575.
- agmatinium(2+) + H2O → N-Carbamoylputrescine + Ammonium in the cytosol. Agmantine deiminase (EC 3.5.3.12), encoded by MYY_RS06545.
- H2O + 2 H+ + N-Carbamoylputrescine → CO2 + Ammonium + Putrescine in the cytosol. N-Carbamoylputrescine amidase (EC 3.5.1.53), no gene assigned.
- ATP + CO2 + Ammonium ⇌ ADP + Carbamoyl phosphate + 2 H+ in the cytosol. Carbamate kinase (EC 2.7.2.2), encoded by MYY_RS10910.
- 2-Oxoglutarate + erythro-4-hydroxy-L-glutamate(1-) → 4-hydroxy-2-oxoglutarate(2-) + L-glutamate in the cytosol. L-Erythro-4-Hydroxyglutamate:2-Oxoglutarate Aminotransferase (EC 2.6.1.1), encoded by MYY_RS07575.
- 4-hydroxy-2-oxoglutarate(2-) ⇌ glyoxylate + Pyruvate in the cytosol. 2-dehydro-3-deoxy-phosphogluconate aldolase (EC 4.1.2.14), encoded by MYY_RS02060 and MYY_RS02060.
- ATP + L-glutamate → ADP + L-Glutamate 5-phosphate in the cytosol. glutamate 5-kinase (EC 2.7.2.11), encoded by 1130804.3.1295.peg.
- 5-Methylthioadenosine + H2O → 5-Methylthio-D-ribose + Adenine in the cytosol. methylthioadenosine nucleosidase (EC 3.2.2.16), encoded by MYY_RS06220 and MYY_RS06220.
- 2-Oxoglutarate + Ornithine → L-Glutamate 5-semialdehyde + L-glutamate in the cytosol. ornithine transaminase (EC 2.6.1.13), no gene assigned.
- NADP+ + L-proline ⇌ 1-Pyrroline-5-carboxylate + 2 H+ + NADPH in the cytosol. L-ProlineNADP+ 5-oxidoreductase (EC 1.5.1.2), encoded by MYY_RS06485.
- NAD+ + L-proline → 1-Pyrroline-5-carboxylate + 2 H+ + NADH in the cytosol. L-ProlineNAD+ 5-Oxidoreductase (EC 1.5.1.2, 1.5.99.8), encoded by MYY_RS06485.

Genes: MYY_RS06545, MYY_RS10900, MYY_RS06575, MYY_RS10910, MYY_RS02060, MYY_RS07575, 1130804.3.1295.peg, MYY_RS06220, MYY_RS06485